Cardiolipin Biosynthesis CL(22:5(4Z,7Z,10Z,13Z,16Z)/14:0/22:5(7Z,10Z,13Z,16Z,19Z)/18:4(6Z,9Z,12Z,15Z)) (SMP0308442)

Organism: Mus musculus
Category: Metabolite Pathway / Metabolic

Description
Cardiolipin (CL) is an important component of the inner mitochondrial membrane where it constitutes about 20% of the total lipid composition. It is essential for the optimal function of numerous enzymes that are involved in mitochondrial energy metabolism (Wikipedia). Cardiolipin biosynthesis occurs mainly in the mitochondria, but there also exists an alternative synthesis route for CDP-diacylglycerol that takes place in the endoplasmic reticulum. This second route may supplement this pathway. All membrane-localized enzymes are coloured dark green in the image. First, dihydroxyacetone phosphate (or glycerone phosphate) from glycolysis is used by the cytosolic enzyme glycerol-3-phosphate dehydrogenase [NAD(+)] to synthesize sn-glycerol 3-phosphate. Second, the mitochondrial outer membrane enzyme glycerol-3-phosphate acyltransferase esterifies an acyl-group to the sn-1 position of sn-glycerol 3-phosphate to form 1-acyl-sn-glycerol 3-phosphate (lysophosphatidic acid or LPA). Third, the enzyme 1-acyl-sn-glycerol-3-phosphate acyltransferase converts LPA into phosphatidic acid (PA or 1,2-diacyl-sn-glycerol 3-phosphate) by esterifying an acyl-group to the sn-2 position of the glycerol backbone. PA is then transferred to the inner mitochondrial membrane to continue cardiolipin synthesis. Fourth, magnesium-dependent phosphatidate cytidylyltransferase catalyzes the conversion of PA into CDP-diacylglycerol. Fifth, CDP-diacylglycerol--glycerol-3-phosphate 3-phosphatidyltransferase synthesizes phosphatidylglycerophosphate (PGP). Sixth, phosphatidylglycerophosphatase and protein-tyrosine phosphatase dephosphorylates PGP to form phosphatidylglycerol (PG). Last, cardiolipin synthase catalyzes the synthesis of cardiolipin by transferring a phosphatidyl group from a second CDP-diacylglycerol to PG. It requires a divalent metal cation cofactor.

Reactions among these elements
1. Dihydroxyacetone phosphate + NADH => Glycerol 3-phosphate + NAD; enzyme: Glycerol-3-phosphate dehydrogenase [NAD(+)], cytoplasmic (Gpd1)
2. Osbondoyl-CoA + Glycerol 3-phosphate => Coenzyme A + LysoPA(22:5(4Z,7Z,10Z,13Z,16Z)/0:0); enzyme: Glycerol-3-phosphate acyltransferase (Gpam)

Proteins
Glycerol-3-phosphate dehydrogenase [NAD(+)], cytoplasmic (Gpd1, P13707); Glycerol-3-phosphate dehydrogenase [NAD(+)], cytoplasmic (Gpd1, Q5DTS5); 1-Acyl-sn-glycerol-3-phosphate acyltransferase epsilon (Agpat5, Q9D1E8); 1-acyl-sn-glycerol-3-phosphate acyltransferase epsilon (Agpat5, Q8CGN6); Phosphatidate cytidylyltransferase 2 (Cds2, Q99L43); Phosphatidate cytidylyltransferase 2 (Cds2, Q6NSU1); CDP-diacylglycerol--glycerol-3-phosphate 3-phosphatidyltransferase, mitochondrial (Pgs1, Q8BHF7); CDP-diacylglycerol--glycerol-3-phosphate 3-phosphatidyltransferase, mitochondrial (Pgs1, Q8R4R7); Phosphatidylglycerophosphatase and protein-tyrosine phosphatase 1 (Ptpmt1, Q66GT5); Phosphatidylglycerophosphatase and protein-tyrosine phosphatase 1 (Ptpmt1, Q9D622); Glycerol-3-phosphate acyltransferase; Cardiolipin synthase

Genes in the diagram
Gpam, Crls1

Metabolites
Coenzyme A; Cytidine monophosphate; Cytidine triphosphate; Dihydroxyacetone phosphate; Glycerol 3-phosphate; Hydrogen Ion; LysoPA(22:5(4Z,7Z,10Z,13Z,16Z)/0:0); NAD; NADH; Osbondoyl-CoA; PA(22:5(4Z,7Z,10Z,13Z,16Z)/14:0); PG(16:0/16:0); Phosphate; Pyrophosphate; Tetradecanoyl-CoA ; Water

References
PMID 3027100, PMID 3755721, PMID 3015943, PMID 1721057, PMID 16682971, PMID 16141072